One subsystem of 1311.625 (emmamglass/ProbioticsAndWomensHealth), a genome-scale metabolic model of Streptococcus agalactiae: 6 reactions and 18 genes.
The model file names no subsystems; reactions are grouped by the subsystem or pathway that their identifiers have in BiGG, VMH, KEGG or MetaCyc, so a group may be only a fragment of its pathway.
Identifiers like mhad:B586_16720 are KEGG genes, often of other species, which seem to stand in for this genome's matching genes.

1. Hydrogen selenide:NADP+ oxidoreductase, EC 1.8.1.-, 1.8.1.9
   Selenite + 3 NADPH + 4 H+ <=> 3 H2O + 3 NADP + Selenide  (cytosol)
   Genes: mhad:B586_16720 or mkn:MKAN_27165 or bprc:D521_1445 or taci:TDSAC_0959 or sag:SAG0294 or mcl:MCCL_1130

2. Selenide,Water Dikinase, EC 2.7.9.3
   Selenide + H2O + ATP <=> Selenophosphate + Phosphate + AMP + H+  (cytosol)
   Genes: lep:Lepto7376_0714

3. methaneselenol:NADP+ oxidoreductase, EC 1.8.1.9
   Methylselenic acid + 2 NADPH + 3 H+ <=> Methaneselenol + 2 H2O + 2 NADP  (cytosol)
   Genes: mhad:B586_16720 or mkn:MKAN_27165 or bprc:D521_1445 or taci:TDSAC_0959 or sag:SAG0294 or mcl:MCCL_1130

4. ATP:selenate adenylyltransferase, EC 2.7.7.4
   Selenate + ATP <=> PPi + Adenylylselenate  (cytosol)
   Genes: mym:A176_004709 or xau:Xaut_1400 or fer:FNB15_04195 or cfm:BJL90_12025 or rpd:RPD_1153 or gur:Gura_3828

5. Selenocystathionine L-homocysteine-lyase (deaminating), EC 4.4.1.8
   Selenocystathionine + H2O <=> NH3 + Pyruvate + Selenohomocysteine  (cytosol)
   Genes: fpe:Ferpe_0257 or sagt:GBSCOH1_1437

6. 5-methyltetrahydropteroyltri-L-glutamate:L-selenohomocysteine Se-methyltransferase, EC 2.1.1.13, 2.1.1.14
   Selenohomocysteine + 5-Methyltetrahydropteroyltri-L-glutamate <=> Tetrahydropteroyltri-L-glutamate + Selenomethionine  (cytosol)
   Genes: sagt:GBSCOH1_1850 or daa:AKL17_2636 or sagr:SAIL_20510

Genes: lep:Lepto7376_0714, mhad:B586_16720, mkn:MKAN_27165, bprc:D521_1445, taci:TDSAC_0959, sag:SAG0294, mcl:MCCL_1130, mym:A176_004709, xau:Xaut_1400, fer:FNB15_04195, cfm:BJL90_12025, rpd:RPD_1153, gur:Gura_3828, sagt:GBSCOH1_1850, daa:AKL17_2636, sagr:SAIL_20510, fpe:Ferpe_0257, sagt:GBSCOH1_1437

Subsystem: Selenocompound metabolism